Peptidoglycan biosynthesis - Pseudomonas aeruginosa B136-33
KEGG pathway psg00550
Organism: Pseudomonas aeruginosa B136-33 (Prokaryotes > Bacteria > other Gammaproteobacteria > Pseudomonas)
Projected from a reference pathway through KEGG orthologs, so not all of it need apply to this organism.
Class: Metabolism > Glycan biosynthesis and metabolism

Reactions
  UDP-N-acetyl-alpha-D-glucosamine => UDP-N-acetyl-3-(1-carboxyvinyl)-D-glucosamine. Phosphoenolpyruvate + UDP-N-acetyl-alpha-D-glucosamine <=> UDP-N-acetyl-3-(1-carboxyvinyl)-D-glucosamine + Orthophosphate (R00660, EC 2.5.1.7). Catalysed by UDP-N-acetylglucosamine 1-carboxyvinyltransferase: G655_22880.
  UDP-N-acetyl-3-(1-carboxyvinyl)-D-glucosamine => UDP-N-acetylmuramate. UDP-N-acetylmuramate + NAD+ <=> UDP-N-acetyl-3-(1-carboxyvinyl)-D-glucosamine + NADH + H+ (R03191, EC 1.3.1.98). Catalysed by UDP-N-acetylmuramate dehydrogenase: murB (G655_09905).
  UDP-N-acetylmuramate => UDP-N-acetylmuramoyl-L-alanine. ATP + UDP-N-acetylmuramate + L-Alanine <=> ADP + Orthophosphate + UDP-N-acetylmuramoyl-L-alanine (R03193, EC 6.3.2.8). Catalysed by UDP-N-acetylmuramate--alanine ligase: murC (G655_22685).
  UDP-N-acetylmuramoyl-L-alanine => UDP-N-acetylmuramoyl-L-alanyl-D-glutamate. ATP + UDP-N-acetylmuramoyl-L-alanine + D-Glutamate <=> ADP + Orthophosphate + UDP-N-acetylmuramoyl-L-alanyl-D-glutamate (R02783, EC 6.3.2.9). Catalysed by UDP-N-acetylmuramoylalanine--D-glutamate ligase: murD (G655_22700).
  UDP-N-acetylmuramoyl-L-alanyl-gamma-D-glutamyl-L-lysine + D-Alanyl-D-alanine => UDPMurNAc(oyl-L-Ala-D-gamma-Glu-L-Lys-D-Ala-D-Ala). ATP + UDP-N-acetylmuramoyl-L-alanyl-gamma-D-glutamyl-L-lysine + D-Alanyl-D-alanine <=> ADP + Orthophosphate + UDPMurNAc(oyl-L-Ala-D-gamma-Glu-L-Lys-D-Ala-D-Ala) (R04573, EC 6.3.2.10). Catalysed by UDP-N-acetylmuramoyl-tripeptide--D-alanyl-D-alanine ligase: G655_22710.
  UDPMurNAc(oyl-L-Ala-D-gamma-Glu-L-Lys-D-Ala-D-Ala) + di-trans,poly-cis-Undecaprenyl phosphate => MurAc(oyl-L-Ala-D-gamma-Glu-L-Lys-D-Ala-D-Ala)-diphospho-undecaprenol. UDPMurNAc(oyl-L-Ala-D-gamma-Glu-L-Lys-D-Ala-D-Ala) + di-trans,poly-cis-Undecaprenyl phosphate <=> UMP + MurAc(oyl-L-Ala-D-gamma-Glu-L-Lys-D-Ala-D-Ala)-diphospho-undecaprenol (R05629, EC 2.7.8.13). Catalysed by phospho-N-acetylmuramoyl-pentapeptide-transferase: mraY (G655_22705).
  MurAc(oyl-L-Ala-D-gamma-Glu-L-Lys-D-Ala-D-Ala)-diphospho-undecaprenol => Undecaprenyl-diphospho-N-acetylmuramoyl-(N-acetylglucosamine)-L-alanyl-gamma-D-glutamyl-L-lysyl-D-alanyl-D-alanine. MurAc(oyl-L-Ala-D-gamma-Glu-L-Lys-D-Ala-D-Ala)-diphospho-undecaprenol + UDP-N-acetyl-alpha-D-glucosamine <=> Undecaprenyl-diphospho-N-acetylmuramoyl-(N-acetylglucosamine)-L-alanyl-gamma-D-glutamyl-L-lysyl-D-alanyl-D-alanine + UDP (R05662, EC 2.4.1.227). Catalysed by UDP-N-acetylglucosamine--N-acetylmuramyl-(pentapeptide) pyrophosphoryl-undecaprenol N-acetylglucosamine transferase: murG (G655_22690).
  UDP-N-acetylmuramoyl-L-alanyl-D-glutamate => UDP-N-acetylmuramoyl-L-alanyl-gamma-D-glutamyl-meso-2,6-diaminopimelate. ATP + UDP-N-acetylmuramoyl-L-alanyl-D-glutamate + meso-2,6-Diaminoheptanedioate <=> ADP + Orthophosphate + UDP-N-acetylmuramoyl-L-alanyl-gamma-D-glutamyl-meso-2,6-diaminopimelate (R02788, EC 6.3.2.13). Catalysed by UDP-N-acetylmuramoyl-L-alanyl-D-glutamate--2,6-diaminopimelate ligase: murE (G655_22715).
  UDP-N-acetylmuramoyl-L-alanyl-gamma-D-glutamyl-meso-2,6-diaminopimelate + D-Alanyl-D-alanine => UDP-N-acetylmuramoyl-L-alanyl-D-glutamyl-6-carboxy-L-lysyl-D-alanyl-D-alanine. ATP + UDP-N-acetylmuramoyl-L-alanyl-gamma-D-glutamyl-meso-2,6-diaminopimelate + D-Alanyl-D-alanine <=> ADP + Orthophosphate + UDP-N-acetylmuramoyl-L-alanyl-D-glutamyl-6-carboxy-L-lysyl-D-alanyl-D-alanine (R04617, EC 6.3.2.10). Catalysed by UDP-N-acetylmuramoyl-tripeptide--D-alanyl-D-alanine ligase: G655_22710.
  UDP-N-acetylmuramoyl-L-alanyl-D-glutamyl-6-carboxy-L-lysyl-D-alanyl-D-alanine + di-trans,poly-cis-Undecaprenyl phosphate => Undecaprenyl-diphospho-N-acetylmuramoyl-L-alanyl-D-glutamyl-meso-2,6-diaminopimeloyl-D-alanyl-D-alanine. UDP-N-acetylmuramoyl-L-alanyl-D-glutamyl-6-carboxy-L-lysyl-D-alanyl-D-alanine + di-trans,poly-cis-Undecaprenyl phosphate <=> UMP + Undecaprenyl-diphospho-N-acetylmuramoyl-L-alanyl-D-glutamyl-meso-2,6-diaminopimeloyl-D-alanyl-D-alanine (R05630, EC 2.7.8.13). Catalysed by phospho-N-acetylmuramoyl-pentapeptide-transferase: mraY.
  Undecaprenyl-diphospho-N-acetylmuramoyl-L-alanyl-D-glutamyl-meso-2,6-diaminopimeloyl-D-alanyl-D-alanine => Undecaprenyl-diphospho-N-acetylmuramoyl-(N-acetylglucosamine)-L-alanyl-D-glutamyl-meso-2,6-diaminopimeloyl-D-alanyl-D-alanine. Undecaprenyl-diphospho-N-acetylmuramoyl-L-alanyl-D-glutamyl-meso-2,6-diaminopimeloyl-D-alanyl-D-alanine + UDP-N-acetyl-alpha-D-glucosamine <=> Undecaprenyl-diphospho-N-acetylmuramoyl-(N-acetylglucosamine)-L-alanyl-D-glutamyl-meso-2,6-diaminopimeloyl-D-alanyl-D-alanine + UDP (R05032, EC 2.4.1.227). Catalysed by UDP-N-acetylglucosamine--N-acetylmuramyl-(pentapeptide) pyrophosphoryl-undecaprenol N-acetylglucosamine transferase: murG.
  UDP-N-acetyl-3-(1-carboxyvinyl)-D-glucosamine => UDP-N-acetylmuramate. UDP-N-acetylmuramate + NADP+ <=> UDP-N-acetyl-3-(1-carboxyvinyl)-D-glucosamine + NADPH + H+ (R03192, EC 1.3.1.98). Catalysed by UDP-N-acetylmuramate dehydrogenase: murB.
  D-Alanine <=> D-Alanyl-D-alanine. ATP + 2 D-Alanine <=> ADP + Orthophosphate + D-Alanyl-D-alanine (R01150, EC 6.3.2.4). Catalysed by D-alanine-D-alanine ligase: G655_03700, ddl (G655_22680).
  trans,trans-Farnesyl diphosphate => di-trans,poly-cis-Undecaprenyl diphosphate. trans,trans-Farnesyl diphosphate + 8 Isopentenyl diphosphate <=> di-trans,poly-cis-Undecaprenyl diphosphate + 8 Diphosphate (R06447, EC 2.5.1.31). Catalysed by undecaprenyl diphosphate synthase: G655_06535.
  di-trans,poly-cis-Undecaprenyl diphosphate => di-trans,poly-cis-Undecaprenyl phosphate. di-trans,poly-cis-Undecaprenyl diphosphate + H2O <=> di-trans,poly-cis-Undecaprenyl phosphate + Orthophosphate (R05627, EC 3.6.1.27). Catalysed by undecaprenyl-diphosphatase: G655_15315.

Other genes on the map
  mtgA (G655_01925): monofunctional biosynthetic peptidoglycan transglycosylase [K03814; EC 2.4.99.28]
  G655_26575: penicillin-binding protein 1A [K05366; EC 2.4.99.28, 3.4.16.4]
  G655_24780: penicillin-binding protein 1B [K05365; EC 2.4.99.28, 3.4.16.4]
  G655_22695: cell division protein FtsW [K03588; EC 2.4.99.28]
  G655_04670: rod shape-determining protein RodA [K05837; EC 2.4.99.28]
  G655_04665: penicillin-binding protein 2 [K05515; EC 3.4.16.4]
  G655_13680: penicillin-binding protein 3A [K03587; EC 3.4.16.4]
  G655_22720: penicillin-binding protein 3 [K03587; EC 3.4.16.4]
  G655_04685: serine-type D-Ala-D-Ala carboxypeptidase [K07258; EC 3.4.16.4]
  G655_09550: D-alanyl-D-alanine carboxypeptidase/D-alanyl-D-alanine-endopeptidase [K07259; EC 3.4.16.4, 3.4.21.-]
